One subsystem of Path2Models BMID000000141742, a genome-scale metabolic model of Escherichia coli O157:H7 (strain EC4115 / EHEC): 4 reactions and 4 genes.
The model assigns no subsystems; reactions are grouped by the KEGG pathway of their KEGG reaction, so a group may be only a fragment of its pathway. Arrows are two-way because the pipeline did not curate directions.

- CoA + 5-methyl-3-oxo-4-hexenoyl-CoA ⇌ acetyl-CoA(4-) + 3-methylbut-2-enoyl-CoA in the intracellular. 3-methylcrotonyl-CoA:acetyl-CoA C-acyltransferase (EC 2.3.1.16), encoded by ECH74115_3485 or ECH74115_5284.
- CoA + 7-methyl-3-oxooct-6-enoyl-CoA OK ⇌ acetyl-CoA(4-) + 5-methylhex-4-enoyl-CoA in the intracellular. 7-methyl-3-oxo-6-octenoyl-CoA:acetyl-CoA C-acyltransferase (EC 2.3.1.-, 2.3.1.16), encoded by ECH74115_3485 or ECH74115_5284.
- H(+) + NADH(2-) + 5-methyl-3-oxo-4-hexenoyl-CoA ⇌ 3-hydroxy-5-methylhex-4-enoyl-CoA + NAD(+) in the intracellular. 3-hydroxy-5-methylhex-4-enoyl-CoA:NAD+ oxidoreductase (EC 1.1.1.35), encoded by ECH74115_3484 or ECH74115_5285.
- H2O + (2E)-5-methylhexa-2,4-dienoyl-CoA ⇌ 3-hydroxy-5-methylhex-4-enoyl-CoA in the intracellular. 3-hydroxy-5-methylhex-4-enoyl-CoA hydro-lyase (EC 4.2.1.-, 4.2.1.17), encoded by ECH74115_3484 or ECH74115_5285.

Genes: ECH74115_3485, ECH74115_5284, ECH74115_3484, ECH74115_5285

Subsystem: Geraniol degradation